Reactions with no subsystem in Limosilactobacillus reuteri (part 2 of 2)
Subsystem of Lactobacillus reuteri strain 601g (Tjmoutinho/Lactobacillus), a genome-scale metabolic model of Limosilactobacillus reuteri. It holds 272 reactions and 209 genes.

138. 15-methyl-hexa-decanoyl-ACP:[acyl-carrier-protein] transferase, EC 2.3.1.0
   CoA + 2 H+ + 15-methyl-hexa-decanoyl-ACP => fa11coa + ACP  (cytosol)

139. 6-methyl-octanoyl-ACP:malonyl-[acyl-carrier-protein] C-acyltransferase (decarboxylating), EC 2.3.1.0
   Malonyl-acyl-carrierprotein- + 6-methyl-octanoyl-ACP => CO2 + ACP + 8-methyl-3-oxo-decanoyl-ACP  (cytosol)
   Genes: 1598_._320_._peg_._1478 or 1598_._320_._peg_._1479

140. 8-methyl-3-oxo-decanoyl-ACP:NADP+ oxidoreductase, EC 1.1.1.0
   NADPH + H+ + 8-methyl-3-oxo-decanoyl-ACP => NADP + 8-methyl-3-hydroxy-decanoyl-ACP  (cytosol)

141. 8-methyl-3-hydroxy-decanoyl-ACP hydro-lyase, EC 4.2.1.0
   8-methyl-3-hydroxy-decanoyl-ACP => H2O + 8-methyl-trans-dec-2-enoyl-ACP  (cytosol)

142. 8-methyl-trans-dec-2-enoyl-ACP:NAD+ oxidoreductase (A-specific), EC 1.3.1.0
   NADH + H+ + 8-methyl-trans-dec-2-enoyl-ACP => NAD + 8-methyl-decanoyl-ACP  (cytosol)
   Genes: 1598_._320_._peg_._1489 or 1598_._320_._peg_._1490

143. 8-methyl-decanoyl-ACP:malonyl-[acyl-carrier-protein] C-acyltransferase (decarboxylating), EC 2.3.1.0
   Malonyl-acyl-carrierprotein- + 8-methyl-decanoyl-ACP => CO2 + ACP + 10-methyl-3-oxo-dodecanoyl-ACP  (cytosol)
   Genes: 1598_._320_._peg_._1478 or 1598_._320_._peg_._1479

144. 10-methyl-3-oxo-dodecanoyl-ACP:NADP+ oxidoreductase, EC 1.1.1.0
   NADPH + H+ + 10-methyl-3-oxo-dodecanoyl-ACP => NADP + 10-methyl-3-hydroxy-dodecanoyl-ACP  (cytosol)

145. 10-methyl-3-hydroxy-dodecanoyl-ACP hydro-lyase, EC 4.2.1.0
   10-methyl-3-hydroxy-dodecanoyl-ACP => H2O + 10-methyl-trans-dodec-2-enoyl-ACP  (cytosol)

146. 10-methyl-trans-dodec-2-enoyl-ACP:NAD+ oxidoreductase (A-specific), EC 1.3.1.0
   NADH + H+ + 10-methyl-trans-dodec-2-enoyl-ACP => NAD + 10-methyl-dodecanoyl-ACP  (cytosol)
   Genes: 1598_._320_._peg_._1489 or 1598_._320_._peg_._1490

147. 10-methyl-dodecanoyl-ACP:malonyl-[acyl-carrier-protein] C-acyltransferase (decarboxylating), EC 2.3.1.0
   Malonyl-acyl-carrierprotein- + 10-methyl-dodecanoyl-ACP => CO2 + ACP + 12-methyl-3-oxo-tetra-decanoyl-ACP  (cytosol)
   Genes: 1598_._320_._peg_._1478 or 1598_._320_._peg_._1479

148. 12-methyl-3-oxo-tetra-decanoyl-ACP:NADP+ oxidoreductase, EC 1.1.1.0
   NADPH + H+ + 12-methyl-3-oxo-tetra-decanoyl-ACP => NADP + 12-methyl-3-hydroxy-tetra-decanoyl-ACP  (cytosol)

149. 12-methyl-3-hydroxy-tetra-decanoyl-ACP hydro-lyase, EC 4.2.1.0
   12-methyl-3-hydroxy-tetra-decanoyl-ACP => H2O + 12-methyl-trans-tetra-dec-2-enoyl-ACP  (cytosol)

150. 12-methyl-trans-tetra-dec-2-enoyl-ACP:NAD+ oxidoreductase (A-specific), EC 1.3.1.0
   NADH + H+ + 12-methyl-trans-tetra-dec-2-enoyl-ACP => NAD + 12-methyl-tetra-decanoyl-ACP  (cytosol)
   Genes: 1598_._320_._peg_._1489 or 1598_._320_._peg_._1490

151. 12-methyl-tetra-decanoyl-ACP:malonyl-[acyl-carrier-protein] C-acyltransferase (decarboxylating), EC 2.3.1.0
   Malonyl-acyl-carrierprotein- + 12-methyl-tetra-decanoyl-ACP => CO2 + ACP + 14-methyl-3-oxo-hexa-decanoyl-ACP  (cytosol)
   Genes: 1598_._320_._peg_._1478 or 1598_._320_._peg_._1479

152. 14-methyl-3-oxo-hexa-decanoyl-ACP:NADP+ oxidoreductase, EC 1.1.1.0
   NADPH + H+ + 14-methyl-3-oxo-hexa-decanoyl-ACP => NADP + 14-methyl-3-hydroxy-hexa-decanoyl-ACP  (cytosol)

153. 14-methyl-3-hydroxy-hexa-decanoyl-ACP hydro-lyase, EC 4.2.1.0
   14-methyl-3-hydroxy-hexa-decanoyl-ACP => H2O + 14-methyl-trans-hexa-dec-2-enoyl-ACP  (cytosol)

154. 14-methyl-trans-hexa-dec-2-enoyl-ACP:NAD+ oxidoreductase (A-specific), EC 1.3.1.0
   NADH + H+ + 14-methyl-trans-hexa-dec-2-enoyl-ACP => NAD + 14-methyl-hexa-decanoyl-ACP  (cytosol)
   Genes: 1598_._320_._peg_._1489 or 1598_._320_._peg_._1490

155. 14-methyl-hexa-decanoyl-ACP:[acyl-carrier-protein] transferase, EC 2.3.1.0
   CoA + 2 H+ + 14-methyl-hexa-decanoyl-ACP => fa12coa + ACP  (cytosol)

156. 4-methyl-pentanoyl-ACP:malonyl-[acyl-carrier-protein] C-acyltransferase (decarboxylating), EC 2.3.1.0
   Malonyl-acyl-carrierprotein- + 4-methyl-pentanoyl-ACP => CO2 + ACP + 6-methyl-3-oxo-heptanoyl-ACP  (cytosol)
   Genes: 1598_._320_._peg_._1478 or 1598_._320_._peg_._1479

157. 6-methyl-heptanoyl-ACP:malonyl-[acyl-carrier-protein] C-acyltransferase (decarboxylating), EC 2.3.1.0
   Malonyl-acyl-carrierprotein- + 6-methyl-heptanoyl-ACP => CO2 + ACP + 8-methyl-3-oxo-nonanoyl-ACP  (cytosol)
   Genes: 1598_._320_._peg_._1478 or 1598_._320_._peg_._1479

158. 12-methyl-tridecanoyl-ACP:malonyl-[acyl-carrier-protein] C-acyltransferase (decarboxylating), EC 2.3.1.0
   Malonyl-acyl-carrierprotein- + 12-methyl-tridecanoyl-ACP => CO2 + ACP + 14-methyl-3-oxo-pentadecanoyl-ACP  (cytosol)
   Genes: 1598_._320_._peg_._1478 or 1598_._320_._peg_._1479

159. 5-methyl-hexanoyl-ACP:malonyl-[acyl-carrier-protein] C-acyltransferase (decarboxylating), EC 2.3.1.0
   Malonyl-acyl-carrierprotein- + 5-methyl-hexanoyl-ACP => CO2 + ACP + 7-methyl-3-oxo-octanoyl-ACP  (cytosol)
   Genes: 1598_._320_._peg_._1478 or 1598_._320_._peg_._1479

160. 7-methyl-3-oxo-octanoyl-ACP:NADP+ oxidoreductase, EC 1.1.1.0
   NADPH + H+ + 7-methyl-3-oxo-octanoyl-ACP => NADP + 7-methyl-3-hydroxy-octanoyl-ACP  (cytosol)

161. 7-methyl-3-hydroxy-octanoyl-ACP hydro-lyase, EC 4.2.1.0
   7-methyl-3-hydroxy-octanoyl-ACP => H2O + 7-methyl-trans-oct-2-enoyl-ACP  (cytosol)

162. 7-methyl-trans-oct-2-enoyl-ACP:NAD+ oxidoreductase (A-specific), EC 1.3.1.0
   NADH + H+ + 7-methyl-trans-oct-2-enoyl-ACP => NAD + 7-methyl-octanoyl-ACP  (cytosol)
   Genes: 1598_._320_._peg_._1489 or 1598_._320_._peg_._1490

163. 2-methylpropionyl-ACP:malonyl-[acyl-carrier-protein] C-acyltransferase (decarboxylating), EC 2.3.1.0
   Malonyl-acyl-carrierprotein- + isobutyryl-ACP => CO2 + ACP + 4-methyl-3-oxo-pentanoyl-ACP  (cytosol)
   Genes: 1598_._320_._peg_._1478 or 1598_._320_._peg_._1479

164. 4-methyl-hexanoyl-ACP:malonyl-[acyl-carrier-protein] C-acyltransferase (decarboxylating), EC 2.3.1.0
   Malonyl-acyl-carrierprotein- + 4-methyl-hexanoyl-ACP => CO2 + ACP + 6-methyl-3-oxo-octanoyl-ACP  (cytosol)
   Genes: 1598_._320_._peg_._1478 or 1598_._320_._peg_._1479

165. 6-methyl-3-oxo-octanoyl-ACP:NADP+ oxidoreductase, EC 1.1.1.0
   NADPH + H+ + 6-methyl-3-oxo-octanoyl-ACP => NADP + 6-methyl-3-hydroxy-octanoyl-ACP  (cytosol)

166. 6-methyl-3-hydroxy-octanoyl-ACP hydro-lyase, EC 4.2.1.0
   6-methyl-3-hydroxy-octanoyl-ACP => H2O + 6-methyl-trans-oct-2-enoyl-ACP  (cytosol)

167. 6-methyl-trans-oct-2-enoyl-ACP:NAD+ oxidoreductase (A-specific), EC 1.3.1.0
   NADH + H+ + 6-methyl-trans-oct-2-enoyl-ACP => NAD + 6-methyl-octanoyl-ACP  (cytosol)
   Genes: 1598_._320_._peg_._1489 or 1598_._320_._peg_._1490

168. 3-Oxooctodecanoyl-ACP:malonyl-[acyl-carrier-protein] C-acyltransferase (decarboxylating), EC 2.3.1.0
   hexadecanoyl-acp + Malonyl-acyl-carrierprotein- => CO2 + ACP + 3-Oxooctodecanoyl-ACP  (cytosol)
   Genes: 1598_._320_._peg_._1478 or 1598_._320_._peg_._1479

169. 8-methyl-nonanoyl-ACP:malonyl-[acyl-carrier-protein] C-acyltransferase (decarboxylating), EC 2.3.1.0
   Malonyl-acyl-carrierprotein- + 8-methyl-nonanoyl-ACP => CO2 + ACP + 10-methyl-3-oxo-undecanoyl-ACP  (cytosol)
   Genes: 1598_._320_._peg_._1478 or 1598_._320_._peg_._1479

170. 4-methyl-3-oxo-hexanoyl-ACP:NADP+ oxidoreductase, EC 1.1.1.0
   NADPH + H+ + 4-methyl-3-oxo-hexanoyl-ACP => NADP + 4-methyl-3-hydroxy-hexanoyl-ACP  (cytosol)

171. 4-methyl-3-hydroxy-hexanoyl-ACP hydro-lyase, EC 4.2.1.0
   4-methyl-3-hydroxy-hexanoyl-ACP => H2O + 4-methyl-trans-hex-2-enoyl-ACP  (cytosol)

172. 4-methyl-trans-hex-2-enoyl-ACP:NAD+ oxidoreductase (A-specific), EC 1.3.1.0
   NADH + H+ + 4-methyl-trans-hex-2-enoyl-ACP => NAD + 4-methyl-hexanoyl-ACP  (cytosol)
   Genes: 1598_._320_._peg_._1489 or 1598_._320_._peg_._1490

173. 5-methyl-3-oxo-hexanoyl-ACP:NADP+ oxidoreductase, EC 1.1.1.0
   NADPH + H+ + 5-methyl-3-oxo-hexanoyl-ACP => NADP + 5-methyl-3-hydroxy-hexanoyl-ACP  (cytosol)

174. 5-methyl-3-hydroxy-hexanoyl-ACP hydro-lyase, EC 4.2.1.0
   5-methyl-3-hydroxy-hexanoyl-ACP => H2O + 5-methyl-trans-hex-2-enoyl-ACP  (cytosol)

175. 5-methyl-trans-hex-2-enoyl-ACP:NAD+ oxidoreductase (A-specific), EC 1.3.1.0
   NADH + H+ + 5-methyl-trans-hex-2-enoyl-ACP => NAD + 5-methyl-hexanoyl-ACP  (cytosol)
   Genes: 1598_._320_._peg_._1489 or 1598_._320_._peg_._1490

176. 6-methyl-trans-hept-2-enoyl-ACP:NAD+ oxidoreductase (A-specific), EC 1.3.1.0
   NADH + H+ + 6-methyl-trans-hept-2-enoyl-ACP => NAD + 6-methyl-heptanoyl-ACP  (cytosol)
   Genes: 1598_._320_._peg_._1489 or 1598_._320_._peg_._1490

177. guanylate kinase (GMP:dATP)
   H+ + dATP + GMP <=> GDP + dADP  (cytosol)
   Genes: 1598_._320_._peg_._1097 or 1598_._320_._peg_._2231

178. rxn03282, EC 1.1.1.1
   NAD + 5beta-Cholestane-3alpha,7alpha,26-triol <=> NADH + H+ + 3alpha,7alpha-Dihydroxy-5beta-cholestan-26-al  (cytosol)
   Genes: 1598_._320_._peg_._374 or 1598_._320_._peg_._422 or 1598_._320_._peg_._693 or 1598_._320_._peg_._749

179. Isomaltose 6-alpha-D-glucanohydrolase, EC 3.2.1.10
   H2O + Brachiose => 2 D-Glucose  (cytosol)
   Genes: 1598_._320_._peg_._457

180. RNA transcription
   => RNA transcription  (cytosol)
   Genes: 1598_._320_._peg_._1325 and 1598_._320_._peg_._1510 and 1598_._320_._peg_._2021 and 1598_._320_._peg_._2022 and 1598_._320_._peg_._2248 and 1598_._320_._peg_._426 and 1598_._320_._peg_._427 and 1598_._320_._peg_._904 and 1598_._320_._peg_._957

181. 3-Phospho-D-erythronate hydro-lyase, EC 4.2.1.11
   3-Phospho-D-erythronate <=> H2O + Phosphoenol-4-deoxy-3-tetrulosonate  (cytosol)
   Genes: 1598_._320_._peg_._2001 or 1598_._320_._peg_._2129 or 1598_._320_._peg_._488

182. N-Methylhexanamide amidohydrolase, EC 3.5.1.39
   H2O + N-Methylhexanamide <=> Methanamine + Hexanoate  (cytosol)
   Genes: 1598_._320_._peg_._160

183. alpha-D-Hexose 1-phosphate 1,6-phosphomutase, EC 5.4.2.2
   alpha-D-Hexose 1-phosphate <=> alpha-D-Hexose 6-phosphate  (cytosol)
   Genes: 1598_._320_._peg_._478

184. Acetyl-CoA:maltose O-acetyltransferase, EC 2.3.1.79
   Acetyl-CoA + Maltose => CoA + Acetyl-maltose  (cytosol)
   Genes: 1598_._320_._peg_._1824

185. isotetradecanoyl-lipoteichoic acid synthesis (n=24), unlinked, D-alanine substituted
   24 ATP + 24 D-Alanine + Isotetradecanoyllipoteichoic acid (n=24), linked, unsubstituted => 24 PPi + 24 AMP + 48 H+ + Isotetradecanoyllipoteichoic acid (n=24), linked, D-alanine substituted  (cytosol)
   Genes: 1598_._320_._peg_._1970

186. aminopeptidase, EC 3.4.13.18
   H2O + Ala-Leu => L-Alanine + L-Leucine  (cytosol)
   Genes: 1598_._320_._peg_._810 or 1598_._320_._peg_._2219

187. Secondary_alcohol:NAD+ oxidoreductase, EC 1.1.1.1
   NAD + Secondary alcohol <=> NADH + H+ + Ketone  (cytosol)
   Genes: 1598_._320_._peg_._374 or 1598_._320_._peg_._422 or 1598_._320_._peg_._693 or 1598_._320_._peg_._749

188. myristoyl-lipoteichoic acid synthesis (n=24), linked, glucose substituted, EC 2.4.1.52
   24 UDP-glucose + Myristoyllipoteichoic acid (n=24), linked, unsubstituted <=> 24 UDP + Myristoyllipoteichoic acid (n=24), linked, glucose substituted  (cytosol)
   Genes: 1598_._320_._peg_._459 or 1598_._320_._peg_._460

189. Protein biosynthesis
   => Protein biosynthesis  (cytosol)
   Genes: (1598_._320_._peg_._1438 or 1598_._320_._peg_._970) and (1598_._320_._peg_._2195 or 1598_._320_._peg_._676) and (1598_._320_._peg_._575 or 1598_._320_._peg_._609) and 1598_._320_._peg_._128 and 1598_._320_._peg_._1353 and 1598_._320_._peg_._1492 and 1598_._320_._peg_._1495 and 1598_._320_._peg_._1507 and 1598_._320_._peg_._1508 and 1598_._320_._peg_._1536 and 1598_._320_._peg_._171 and 1598_._320_._peg_._1710 and 1598_._320_._peg_._1736 and 1598_._320_._peg_._1771 and 1598_._320_._peg_._1927 and 1598_._320_._peg_._1934 and 1598_._320_._peg_._1955 and 1598_._320_._peg_._1987 and 1598_._320_._peg_._1992 and 1598_._320_._peg_._2165 and 1598_._320_._peg_._2166 and 1598_._320_._peg_._2176 and 1598_._320_._peg_._2187 and 1598_._320_._peg_._2188 and 1598_._320_._peg_._2204 and 1598_._320_._peg_._2215 and 1598_._320_._peg_._2217 and 1598_._320_._peg_._2235 and 1598_._320_._peg_._2242 and 1598_._320_._peg_._2253 and 1598_._320_._peg_._2258 and 1598_._320_._peg_._27 and 1598_._320_._peg_._272 and 1598_._320_._peg_._273 and 1598_._320_._peg_._28 and 1598_._320_._peg_._316 and 1598_._320_._peg_._514 and 1598_._320_._peg_._572 and 1598_._320_._peg_._634 and 1598_._320_._peg_._673 and 1598_._320_._peg_._680 and 1598_._320_._peg_._685 and 1598_._320_._peg_._905 and 1598_._320_._peg_._912 and 1598_._320_._peg_._914 and 1598_._320_._peg_._916 and 1598_._320_._peg_._940 and 1598_._320_._peg_._941 and 1598_._320_._peg_._942 and 1598_._320_._peg_._950 and 1598_._320_._peg_._951 and 1598_._320_._peg_._956 and 1598_._320_._peg_._958 and 1598_._320_._peg_._959 and 1598_._320_._peg_._960 and 1598_._320_._peg_._964 and 1598_._320_._peg_._965 and 1598_._320_._peg_._966 and 1598_._320_._peg_._967 and 1598_._320_._peg_._968 and 1598_._320_._peg_._969 and 1598_._320_._peg_._971 and 1598_._320_._peg_._972 and 1598_._320_._peg_._973 and 1598_._320_._peg_._974 and 1598_._320_._peg_._975 and 1598_._320_._peg_._976 and 1598_._320_._peg_._977 and 1598_._320_._peg_._978 and 1598_._320_._peg_._979 and 1598_._320_._peg_._980 and 1598_._320_._peg_._981 and 1598_._320_._peg_._982 and 1598_._320_._peg_._983 and 1598_._320_._peg_._984

190. isohexadecanoyl-Diacylglycerol kinase, EC 2.7.1.107
   ATP + 1,2-Diisohexadecanoyl-sn-glycerol <=> ADP + 1,2-diisohexadecanoyl-sn-glycerol 3-phosphate  (cytosol)
   Genes: 1598_._320_._peg_._1504

191. isohexadecanoyl-phosphatidate cytidylyltransferase, EC 2.7.7.41
   CTP + 1,2-diisohexadecanoyl-sn-glycerol 3-phosphate <=> PPi + H+ + CDP-1,2-diisohexadecanoylglycerol  (cytosol)
   Genes: 1598_._320_._peg_._1330

192. palmitoyl-lipoteichoic acid synthesis (n=24), unlinked, D-alanine substituted
   24 ATP + 24 D-Alanine + Palmitoyllipoteichoic acid (n=24), linked, unsubstituted => 24 PPi + 24 AMP + 48 H+ + Palmitoyllipoteichoic acid (n=24), linked, D-alanine substituted  (cytosol)
   Genes: 1598_._320_._peg_._1970

193. isohexadecanoyl-lipoteichoic acid synthesis (n=24), unlinked, D-alanine substituted
   24 ATP + 24 D-Alanine + Isohexadecanoyllipoteichoic acid (n=24), linked, unsubstituted => 24 PPi + 24 AMP + 48 H+ + Isohexadecanoyllipoteichoic acid (n=24), linked, D-alanine substituted  (cytosol)
   Genes: 1598_._320_._peg_._1970

194. Maltodextrin glucosidase (dextrin)
   5 H2O + Dextrin => 6 D-Glucose  (cytosol)
   Genes: 1598_._320_._peg_._457

195. anteisopentadecanoyl-lipoteichoic acid synthesis (n=24), linked, glucose substituted, EC 2.4.1.52
   24 UDP-glucose + Anteisopentadecanoyllipoteichoic acid (n=24), linked, unsubstituted <=> 24 UDP + Anteisopentadecanoyllipoteichoic acid (n=24), linked, glucose substituted  (cytosol)
   Genes: 1598_._320_._peg_._459 or 1598_._320_._peg_._460

196. UDPglucosamine 4-epimerase, EC 5.1.3.16
   UDP-glucosamine <=> UDP-galactosamine  (cytosol)
   Genes: 1598_._320_._peg_._712

197. O-Acylcarnitine acylhydrolase, EC 3.1.1.28
   H2O + O-Acylcarnitine <=> Carboxylic acid + H+ + Carnitine  (cytosol)
   Genes: 1598_._320_._peg_._1332

198. rxn07056, EC 3.5.1.1, 3.5.1.12, 3.5.1.19
   H2O + Amide <=> NH3 + Carboxylic acid  (cytosol)
   Genes: 1598_._320_._peg_._1497

199. ATP:erythritol 4-phosphotransferase, EC 2.7.1.27
   ATP + Phycite <=> ADP + D-Erythritol 4-phosphate  (cytosol)
   Genes: 1598_._320_._peg_._2300

200. rxn04132
   H2O + 5-Hydroxyisourate => CO2 + H+ + (R)-Allantoin  (cytosol)

201. ATP:viomycin O-phosphotransferase, EC 2.7.1.103
   ATP + Viomycin <=> ADP + H+ + O-Phosphoviomycin  (cytosol)
   Genes: 1598_._320_._peg_._1504

202. anteisopentadecanoyl-Diacylglycerol kinase, EC 2.7.1.107
   ATP + 1,2-Dianteisopentadecanoyl-sn-glycerol <=> ADP + 1,2-dianteisopentadecanoyl-sn-glycerol 3-phosphate  (cytosol)
   Genes: 1598_._320_._peg_._1504

203. anteisopentadecanoyl-phosphatidate cytidylyltransferase, EC 2.7.7.41
   CTP + 1,2-dianteisopentadecanoyl-sn-glycerol 3-phosphate <=> PPi + H+ + CDP-1,2-dianteisopentadecanoylglycerol  (cytosol)
   Genes: 1598_._320_._peg_._1330

204. anteisopentadecanoyl-lipoteichoic acid synthesis (n=24), unlinked, D-alanine substituted
   24 ATP + 24 D-Alanine + Anteisopentadecanoyllipoteichoic acid (n=24), linked, unsubstituted => 24 PPi + 24 AMP + 47 H+ + Anteisopentadecanoyllipoteichoic acid (n=24), linked, D-alanine substituted  (cytosol)
   Genes: 1598_._320_._peg_._1970

205. Se-Adenosylselenohomocysteine hydrolase, EC 3.3.1.1
   H2O + Se-Adenosylselenohomocysteine <=> Adenosine + Selenohomocysteine  (cytosol)
   Genes: 1598_._320_._peg_._1994

206. L-Serine hydro-lyase (adding homocysteine), EC 4.2.1.22
   L-Serine + Selenohomocysteine <=> H2O + Selenocystathionine  (cytosol)
   Genes: 1598_._320_._peg_._1379

207. ATP:protein-L-histidine N(pi)-phosphotransferase, EC 2.7.13.1
   ATP + Protein histidine <=> ADP + H+ + Protein N-pros-phosphohistidine  (cytosol)
   Genes: 1598_._320_._peg_._198

208. isotetradecanoyl-lipoteichoic acid synthesis (n=24), linked, glucose substituted, EC 2.4.1.52
   24 UDP-glucose + Isotetradecanoyllipoteichoic acid (n=24), linked, unsubstituted <=> 24 UDP + Isotetradecanoyllipoteichoic acid (n=24), linked, glucose substituted  (cytosol)
   Genes: 1598_._320_._peg_._459 or 1598_._320_._peg_._460

209. rxn06750, EC 2.4.99.8
   CMP-N-acetylneuraminate + GM2 <=> CMP + H+ + GD2  (cytosol)
   Genes: 1598_._320_._peg_._2226

210. 4-methyl-trans-pent-2-enoyl-ACP:NAD+ oxidoreductase (A-specific), EC 1.3.1.0
   NADH + H+ + 4-methyl-trans-pent-2-enoyl-ACP => NAD + 4-methyl-pentanoyl-ACP  (cytosol)
   Genes: 1598_._320_._peg_._1489 or 1598_._320_._peg_._1490

211. 12-methyl-trans-tridec-2-enoyl-ACP:NAD+ oxidoreductase (A-specific), EC 1.3.1.0
   NADH + H+ + 12-methyl-trans-tridec-2-enoyl-ACP => NAD + 12-methyl-tridecanoyl-ACP  (cytosol)
   Genes: 1598_._320_._peg_._1489 or 1598_._320_._peg_._1490

212. [Protein]-L-serine epimerase, EC 5.1.1.16
   Protein serine <=> [Protein]-D-serine  (cytosol)
   Genes: 1598_._320_._peg_._179 or 1598_._320_._peg_._1811

213. CMP-N-acetylneuraminate:alpha-N-acetylneuraminyl-2,3-beta-D-galactoside alpha-2,8-N-acetylneuraminyltransferase, EC 2.4.99.8
   CMP-N-acetylneuraminate + alpha-N-Acetylneuraminyl-2,3-beta-D-galactosyl-R <=> CMP + H+ + alpha-N-Acetylneuraminyl-2,8-alpha-N-acetylneuraminyl-2,3-beta-D- galactosyl-R  (cytosol)
   Genes: 1598_._320_._peg_._2226

214. isohexadecanoyl-lipoteichoic acid synthesis (n=24), linked, glucose substituted, EC 2.4.1.52
   24 UDP-glucose + Isohexadecanoyllipoteichoic acid (n=24), linked, unsubstituted <=> 24 UDP + Isohexadecanoyllipoteichoic acid (n=24), linked, glucose substituted  (cytosol)
   Genes: 1598_._320_._peg_._459 or 1598_._320_._peg_._460

215. Lysolecithin 2,3-acylmutase, EC 5.4.1.1
   3-Lysolecithin <=> 2-Lysolecithin  (cytosol)
   Genes: 1598_._320_._peg_._1010 or 1598_._320_._peg_._1301

216. 3-Hydroxy-2-methylpropanoate:NAD+ oxidoreductase, EC 1.1.1.31
   NAD + 3-Hydroxyisobutyrate <=> NADH + H+ + 3-Oxo-2-methylpropanoate  (cytosol)
   Genes: 1598_._320_._peg_._565

217. Dihydrolipoamide:NAD+ oxidoreductase, EC 1.8.1.4
   NAD + Dihydrolipoamide <=> NADH + H+ + Lipoamide  (cytosol)
   Genes: 1598_._320_._peg_._259 or 1598_._320_._peg_._1895

218. diacylglycerol kinase (n-C12:0), EC 2.7.1.107
   ATP + 1,2-Diacyl-sn-glycerol didodecanoyl <=> ADP + 1,2-didodecanoyl-sn-glycerol 3-phosphate  (cytosol)
   Genes: 1598_._320_._peg_._1504

219. CDP-diacylglycerol synthetase (n-C12:0), EC 2.7.7.41
   CTP + 1,2-didodecanoyl-sn-glycerol 3-phosphate <=> PPi + H+ + CDP-1,2-didodecanoylglycerol  (cytosol)
   Genes: 1598_._320_._peg_._1330

220. glucosyltransferase III (LPS core synthesis)
   UDP-glucose + glucosyl-galactosyl-glucosyl-inner core oligosaccharide lipid A <=> UDP + glucosyl-glucosyl-galactosyl-glucosyl-inner core oligosaccharide lipid A  (cytosol)
   Genes: 1598_._320_._peg_._1679

221. 8-methyl-trans-non-2-enoyl-ACP:NAD+ oxidoreductase (A-specific), EC 1.3.1.0
   NADH + H+ + 8-methyl-trans-non-2-enoyl-ACP => NAD + 8-methyl-nonanoyl-ACP  (cytosol)
   Genes: 1598_._320_._peg_._1489 or 1598_._320_._peg_._1490

222. Undecaprenyl-diphospho-N-acetylmuramoyl-(N-acetylglucosamine)-, EC 6.3.1.2
   ATP + NH3 + Undecaprenyl-diphospho-N-acetylmuramoyl--N-acetylglucosamine-L-ala-D-glu-meso-2-6-diaminopimeloyl-D-ala-D-ala => ADP + Phosphate + H+ + Undecaprenyl-diphospho-N-acetylmuramoyl-(N-acetylglucosamine)-L-alanyl-D-glutaminyl-meso-2,6-diaminopimeloyl-D-alanyl-D-alanine  (cytosol)
   Genes: 1598_._320_._peg_._2203

223. adenylate kinase (Inorganic triphosphate)
   AMP + Triphosphate <=> ADP + PPi  (cytosol)
   Genes: 1598_._320_._peg_._962

224. rxn04133
   H2O + 5-Hydroxyisourate => CO2 + H+ + Allantoin  (cytosol)

225. Acetamide amidohydrolase, EC 3.5.1.4
   H2O + Acetamide => NH3 + Acetate  (cytosol)
   Genes: 1598_._320_._peg_._719

226. hydrogen peroxide reductase (thioredoxin), EC 1.11.1.-
   H2O2 + trdrd => 2 H2O + trdox  (cytosol)
   Genes: Thioredoxin or Thioredoxin or Thioredoxin

227. trans-Octodec-2-enoyl-ACP:NAD+ oxidoreductase (A-specific), EC 1.3.1.0
   NADH + H+ + trans-Octodec-2-enoyl-ACP => NAD + Octodecanoyl-ACP  (cytosol)
   Genes: 1598_._320_._peg_._1489 or 1598_._320_._peg_._1490

228. isotetradecanoyl-Diacylglycerol kinase, EC 2.7.1.107
   ATP + 1,2-Diisotetradecanoyl-sn-glycerol <=> ADP + 1,2-diisotetradecanoyl-sn-glycerol 3-phosphate  (cytosol)
   Genes: 1598_._320_._peg_._1504

229. isotetradecanoyl-phosphatidate cytidylyltransferase, EC 2.7.7.41
   CTP + 1,2-diisotetradecanoyl-sn-glycerol 3-phosphate <=> PPi + H+ + CDP-1,2-diisotetradecanoylglycerol  (cytosol)
   Genes: 1598_._320_._peg_._1330

230. rxn06759, EC 2.4.99.8
   CMP-N-acetylneuraminate + GM1 <=> CMP + H+ + GD1b  (cytosol)
   Genes: 1598_._320_._peg_._2226

231. diacylglycerol kinase (n-C14:0), EC 2.7.1.107
   ATP + 1,2-Diacyl-sn-glycerol ditetradecanoyl <=> ADP + 1,2-ditetradecanoyl-sn-glycerol 3-phosphate  (cytosol)
   Genes: 1598_._320_._peg_._1504

232. CDP-diacylglycerol synthetase (n-C14:0), EC 2.7.7.41
   CTP + 1,2-ditetradecanoyl-sn-glycerol 3-phosphate <=> PPi + H+ + CDP-1,2-ditetradecanoylglycerol  (cytosol)
   Genes: 1598_._320_._peg_._1330

233. 2-dehydropantoate formaldehyde-lyase (3-methyl-2-oxobutanoate-forming), EC 2.1.2.11, 4.1.2.12
   2-Dehydropantoate <=> Formaldehyde + 3-Methyl-2-oxobutanoate  (cytosol)
   Genes: 1598_._320_._peg_._518

234. formaldehyde:NAD+ oxidoreductase (mycothiol-formylating), EC 1.2.1.-, 1.2.1.66
   NAD + Formaldehyde + Mycothiol <=> NADH + H+ + S-Formylmycothiol  (cytosol)
   Genes: 1598_._320_._peg_._246

235. diacylglycerol kinase (n-C16:1), EC 2.7.1.107
   ATP + 1,2-Diacyl-sn-glycerol dihexadec-9-enoyl <=> ADP + 1,2-dihexadec-9-enoyl-sn-glycerol 3-phosphate  (cytosol)
   Genes: 1598_._320_._peg_._1504

236. CDP-diacylglycerol synthetase (n-C16:1), EC 2.7.7.41
   CTP + 1,2-dihexadec-9-enoyl-sn-glycerol 3-phosphate <=> PPi + H+ + CDP-1,2-dihexadec-9-enoylglycerol  (cytosol)
   Genes: 1598_._320_._peg_._1330

237. isoheptadecanoyl-UDP-glucosyltransferase (monoglucosyl)
   UDP-glucose + 1,2-Diisoheptadecanoyl-sn-glycerol => UDP + Monoglucosyl-1,2 diisoheptadecanoylglycerol  (cytosol)

238. isoheptadecanoyl-UDP-glucosyltransferase (diglucosyl)
   UDP-glucose + Monoglucosyl-1,2 diisoheptadecanoylglycerol => UDP + Diglucosyl-1,2 diisoheptadecanoylglycerol  (cytosol)

239. isoheptadecanoyl-lipoteichoic acid synthesis (n=24), linked, unsubstituted, EC 2.7.8.12
   24 CDPglycerol + Diglucosyl-1,2 diisoheptadecanoylglycerol => 24 CMP + 24 H+ + Isoheptadecanoyllipoteichoic acid (n=24), linked, unsubstituted  (cytosol)

240. isoheptadecanoyl-lipoteichoic acid synthesis (n=24), linked, glucose substituted, EC 2.4.1.52
   24 UDP-glucose + Isoheptadecanoyllipoteichoic acid (n=24), linked, unsubstituted <=> 24 UDP + Isoheptadecanoyllipoteichoic acid (n=24), linked, glucose substituted  (cytosol)
   Genes: 1598_._320_._peg_._459 or 1598_._320_._peg_._460

241. isoheptadecanoyl-lipoteichoic acid synthesis (n=24), unlinked, D-alanine substituted
   24 ATP + 24 D-Alanine + Isoheptadecanoyllipoteichoic acid (n=24), linked, unsubstituted => 24 PPi + 24 AMP + 48 H+ + Isoheptadecanoyllipoteichoic acid (n=24), linked, D-alanine substituted  (cytosol)
   Genes: 1598_._320_._peg_._1970

242. isoheptadecanoyl-lipoteichoic acid synthesis (n=24), linked, N-acetylglucosamine substituted, EC 2.7.8.-
   24 UDP-N-acetylglucosamine + Isoheptadecanoyllipoteichoic acid (n=24), linked, unsubstituted => 24 UDP + Isoheptadecanoyllipoteichoic acid (n=24), linked, N-acetyl-D-glucosamine  (cytosol)

243. S-adenosylmethione:2-demethylmenaquinone methyltransferase
   S-Adenosyl-L-methionine + 2-Demethylmenaquinone 8 => S-Adenosyl-homocysteine + H+ + Menaquinone 8  (cytosol)

244. NADH dehydrogenase (menaquinone-8 & 0 protons), EC 1.6.5.3
   NADH + H+ + Menaquinone 8 => NAD + Menaquinol 8  (cytosol)
   Genes: 1598_._320_._peg_._147

245. L-Lactate dehydrogenase (menaquinone), EC 1.1.2.3
   L-Lactate + Menaquinone 8 => Pyruvate + Menaquinol 8  (cytosol)
   Genes: 1598_._320_._peg_._1310 or 1598_._320_._peg_._1586 or 1598_._320_._peg_._1914 or 1598_._320_._peg_._2120 or 1598_._320_._peg_._380 or 1598_._320_._peg_._632 or 1598_._320_._peg_._819

246. acyl-CoA dehydrogenase (isovaleryl-CoA), EC 1.3.99.10
   NADH + H+ + Dimethylacryloyl-CoA => NAD + Isovaleryl-CoA  (cytosol)

247. 2-octaprenylphenol hydroxylase
   O2 + 2 2-Octaprenylphenol => 2 2-Octaprenyl-6-hydroxyphenol  (cytosol)

248. trans-hexaprenyltranstransferase, EC 2.5.1.-, 2.5.1.30
   Isopentenyldiphosphate + all-trans-Hexaprenyl diphosphate => PPi + H+ + all-trans-Heptaprenyl diphosphate  (cytosol)

249. rxn12008, EC 2.5.1.-
   Isopentenyldiphosphate + all-trans-Heptaprenyl diphosphate => PPi + H+ + Farnesylfarnesylgeraniol  (cytosol)

250. Lysophospholipase L1 (2-acylglycerophosphoglycerol, n-C18:0) (periplasm), EC 3.1.1.5
   H+ + ocdca + Glycerophosphoglycerol => H2O + 1-Acyl-sn-glycero-3-phosphoglycerol octadecanoyl  (cytosol)

251. Phospholipase A2 (phosphatidylglycerol, n-C18:0) (periplasm), EC 3.1.1.4
   H+ + ocdca + 1-Acyl-sn-glycero-3-phosphoglycerol octadecanoyl => H2O + Phosphatidylglycerol dioctadecanoyl  (cytosol)

252. stearoyl-cardiolipin synthase
   2 Phosphatidylglycerol dioctadecanoyl => Glycerol + Stearoylcardiolipin (B. subtilis)  (cytosol)

253. CDP-glycerol:poly(glycerophosphate) glycerophosphotransferase, EC 2.7.8.12
   45 CDPglycerol + N-Acetyl-beta-D-mannosaminyl-1,4-N-acetyl-D- glucosaminyldiphosphoundecaprenol => 45 CMP + 45 H+ + Prenol-45n teichoic acid  (cytosol)

254. Poly(glycerol-phosphate) alpha-glucosyltransferase, EC 2.4.1.52
   45 UDP-glucose + Prenol-45n teichoic acid <=> 45 UDP + Prenol-45n teichoic acid-glucose substituted  (cytosol)
   Genes: 1598_._320_._peg_._459 or 1598_._320_._peg_._460

255. D-alanine-poly(phosphoribitol) ligase, EC 6.1.1.13
   45 ATP + 45 D-Alanine + Prenol-45n teichoic acid => 45 PPi + 45 AMP + 90 H+ + Prenol-45n teichoic acid-alanine substituted  (cytosol)
   Genes: 1598_._320_._peg_._1970 and 1598_._320_._peg_._1972 and 1598_._320_._peg_._1973

256. (S)-2-methylbutanoyl-CoA:oxygen 2,3-oxidoreductase, EC 1.3.99.2
   2 H2O + 2 Tiglyl-CoA => O2 + 2 2-Methylbutyryl-CoA  (cytosol)

257. 2-octaprenyl-6-methoxyphenol hydroxylase
   O2 + 2-Octaprenyl-6-methoxyphenol => H2O + 2-Octaprenyl-6-methoxy-1,4-benzoquinone  (cytosol)

258. anteisoheptadecanoyl-UDP-glucosyltransferase (monoglucosyl)
   UDP-glucose + 1,2-Dianteisoheptadecanoyl-sn-glycerol => UDP + Monoglucosyl-1,2 dianteisoheptadecanoylglycerol  (cytosol)

259. anteisoheptadecanoyl-UDP-glucosyltransferase (diglucosyl)
   UDP-glucose + Monoglucosyl-1,2 dianteisoheptadecanoylglycerol => UDP + Diglucosyl-1,2 dianteisoheptadecanoylglycerol  (cytosol)

260. anteisoheptadecanoyl-lipoteichoic acid synthesis (n=24), linked, unsubstituted, EC 2.7.8.12
   24 CDPglycerol + Diglucosyl-1,2 dianteisoheptadecanoylglycerol => 24 CMP + 24 H+ + Anteisoheptadecanoyllipoteichoic acid (n=24), linked, unsubstituted  (cytosol)

261. anteisoheptadecanoyl-lipoteichoic acid synthesis (n=24), linked, glucose substituted, EC 2.4.1.52
   24 UDP-glucose + Anteisoheptadecanoyllipoteichoic acid (n=24), linked, unsubstituted <=> 24 UDP + Anteisoheptadecanoyllipoteichoic acid (n=24), linked, glucose substituted  (cytosol)
   Genes: 1598_._320_._peg_._459 or 1598_._320_._peg_._460

262. anteisoheptadecanoyl-lipoteichoic acid synthesis (n=24), unlinked, D-alanine substituted
   24 ATP + 24 D-Alanine + Anteisoheptadecanoyllipoteichoic acid (n=24), linked, unsubstituted => 24 PPi + 24 AMP + 48 H+ + Anteisoheptadecanoyllipoteichoic acid (n=24), linked, D-alanine substituted  (cytosol)
   Genes: 1598_._320_._peg_._1970

263. anteisoheptadecanoyl-lipoteichoic acid synthesis (n=24), linked, N-acetylglucosamine substituted, EC 2.7.8.-
   24 UDP-N-acetylglucosamine + Anteisoheptadecanoyllipoteichoic acid (n=24), linked, unsubstituted => 24 UDP + Anteisoheptadecanoyllipoteichoic acid (n=24), linked, N-acetyl-D-glucosamine  (cytosol)

264. TECA4S
   H2O + 30 UDP-glucose + 30 UDP-N-acetyl-D-galactosamine => 30 UDP + 30 H+ + 30 UMP + tcam  (cytosol)

265. stearoyl-UDP-glucosyltransferase (monoglucosyl)
   UDP-glucose + 1,2-Diacyl-sn-glycerol dioctadecanoyl => UDP + Monoglucosyl-1,2 distearoylglycerol  (cytosol)

266. stearoyl-UDP-glucosyltransferase (diglucosyl)
   UDP-glucose + Monoglucosyl-1,2 distearoylglycerol => UDP + Diglucosyl-1,2 distearoylglycerol  (cytosol)

267. stearoyl-lipoteichoic acid synthesis (n=24), linked, unsubstituted, EC 2.7.8.12
   24 CDPglycerol + Diglucosyl-1,2 distearoylglycerol => 24 CMP + 24 H+ + Stearoyllipoteichoic acid (n=24), linked, unsubstituted  (cytosol)

268. stearoyl-lipoteichoic acid synthesis (n=24), linked, glucose substituted, EC 2.4.1.52
   24 UDP-glucose + Stearoyllipoteichoic acid (n=24), linked, unsubstituted <=> 24 UDP + Stearoyllipoteichoic acid (n=24), linked, glucose substituted  (cytosol)
   Genes: 1598_._320_._peg_._459 or 1598_._320_._peg_._460

269. stearoyl-lipoteichoic acid synthesis (n=24), unlinked, D-alanine substituted
   24 ATP + 24 D-Alanine + Stearoyllipoteichoic acid (n=24), linked, unsubstituted => 24 PPi + 24 AMP + 48 H+ + Stearoyllipoteichoic acid (n=24), linked, D-alanine substituted  (cytosol)
   Genes: 1598_._320_._peg_._1970

270. stearoyl-lipoteichoic acid synthesis (n=24), linked, N-acetylglucosamine substituted, EC 2.7.8.-
   24 UDP-N-acetylglucosamine + Stearoyllipoteichoic acid (n=24), linked, unsubstituted => 24 UDP + Stearoyllipoteichoic acid (n=24), linked, N-acetyl-D-glucosamine  (cytosol)

271. biotin-carboxyl-carrier-protein:carbon-dioxide ligase (ADP-forming), EC 6.3.4.14
   ATP + H2CO3 + Holo-[carboxylase] <=> ADP + Phosphate + H+ + Carboxybiotin-carboxyl-carrier protein  (cytosol)
   Genes: (1598_._320_._peg_._1484 or 1598_._320_._peg_._1485 or 1598_._320_._peg_._1486) and 1598_._320_._peg_._1501

272. Acetyl-CoA:carbon-dioxide ligase (ADP-forming), EC 6.4.1.2
   Acetyl-CoA + Carboxybiotin-carboxyl-carrier protein => Malonyl-CoA + Holo-[carboxylase]  (cytosol)
   Genes: 1598_._320_._peg_._1487 and 1598_._320_._peg_._1488